glutamate synthesis in Arabidopsis thaliana
Subsystem of Arnold2014_fum2_Cntl_Loopless (HAHerrmann/FluxSamplingCol0Fum2), a genome-scale metabolic model of Arabidopsis thaliana. It holds 7 reactions and 9 genes.

- alpha-Ketoglutarate, 2-Oxoglutarate + Nicotinamide adenine dinucleotide phosphate - reduced + Glutamine + H+, proton -> Nicotinamide adenine dinucleotide phosphate + 2 Glutamate in the chloroplast. Glu synthase (EC 1.4.1.13), encoded by GLT1 [AT5G53460]. Closed in the default model.
- Glutamine + H2O, water -> Glutamate + Ammonia in the cytosol. Glnase_c (EC 3.5.1.2), encoded by PDX2 [AT5G60540]. Closed in the default model.
- Glutamate + H2O, water + Nicotinamide adenine dinucleotide phosphate <-> Ammonia + Nicotinamide adenine dinucleotide phosphate - reduced + alpha-Ketoglutarate, 2-Oxoglutarate in the cytosol. Glu dehydrogenase (EC 1.4.1.4), encoded by AT1G51720.
- alpha-Ketoglutarate, 2-Oxoglutarate + Nicotinamide adenine dinucleotide - reduced + Glutamine + H+, proton -> Nicotinamide adenine dinucleotide + 2 Glutamate in the chloroplast. Glu synthase (EC 1.4.1.14), encoded by GLT1 [AT5G53460]. Closed in the default model.
- alpha-Ketoglutarate, 2-Oxoglutarate + 2 Reduced ferredoxin + Glutamine + 2 H+, proton -> 2 Oxidized ferredoxin + 2 Glutamate in the chloroplast. Glu synthase (FeS-Fd) (EC 1.4.7.1), encoded by GLU1 [AT5G04140] or GLU2 [AT2G41220].
- Ammonia + Nicotinamide adenine dinucleotide - reduced + alpha-Ketoglutarate, 2-Oxoglutarate + H+, proton -> Glutamate + Nicotinamide adenine dinucleotide + H2O, water in the mitochondrion. Glu dehydrogenase (EC 1.4.1.3), encoded by 6*(GDH1 [AT5G18170] or GDH2 [AT5G07440] or GDH3 [AT3G03910]).
- alpha-Ketoglutarate, 2-Oxoglutarate + Nicotinamide adenine dinucleotide phosphate - reduced + H+, proton + Ammonia -> Nicotinamide adenine dinucleotide phosphate + Glutamate + H2O, water in the mitochondrion. Glu dehydrogenase (EC 1.4.1.3), encoded by 6*(GDH1 [AT5G18170] or GDH2 [AT5G07440] or GDH3 [AT3G03910]). Closed in the default model.

Genes: GLT1, AT1G51720, PDX2, GLU1, GLU2, 6*, GDH1, GDH2, GDH3